Glutathione metabolism in Klebsiella pneumoniae G5 2
Subsystem of AGORA2 Klebsiella pneumoniae G5 2, a genome-scale metabolic model of Klebsiella pneumoniae G5 2, version 2.01. It holds 13 reactions and 27 genes.
Reactions are grouped by the subsystem they have in other AGORA2 strains.

1. Alanyl Aminopeptidase (Cys-Gly), EC 3.4.11.1, 3.4.11.2, 3.4.11.23, 3.4.13.-, 3.4.13.18
   L-cysteinylglycine + Water => L-cysteine + Glycine  (cytoplasm)
   Genes: K689_RS0105995 or K689_RS0120370 or K689_RS0112285 or K689_RS0117365 or K689_RS0101155 or K689_RS0110480 or K689_RS0113305 or WP_002913953.1 or K689_RS0110480

2. Gamma-Glutamylcysteine Synthetase, EC 6.3.2.2
   ATP + L-cysteine + L-glutamate => ADP + gamma-L-Glutamyl-L-cysteine + proton + hydrogenphosphate  (cytoplasm)
   Genes: K689_RS0116260 or WP_004178906.1 or WP_002914353.1

3. Glutathione Synthetase, EC 6.3.2.3
   ATP + gamma-L-Glutamyl-L-cysteine + Glycine => ADP + Reduced glutathione + proton + hydrogenphosphate  (cytoplasm)
   Genes: K689_RS0109855

4. Glutathione: 15-HPETE oxidoreductase
   15(S)-HPETE(1-) + 2 Reduced glutathione <=> Oxidized glutathione + Water + (15S)-15-Hydroxy-5,8,11-cis-13-trans-eicosatetraenoate  (cytoplasm)
   Genes: K689_RS0109410 or WP_004180371.1

5. glutathione disulfide reductase, EC 1.8.1.7
   2 Reduced glutathione + Nicotinamide adenine dinucleotide phosphate <=> Oxidized glutathione + proton + Nicotinamide adenine dinucleotide phosphate - reduced  (cytoplasm)
   Genes: K689_RS0107305

6. Glutathione Peroxidase, EC 1.11.1.9
   2 Reduced glutathione + Hydrogen peroxide => Oxidized glutathione + 2 Water  (cytoplasm)
   Genes: K689_RS0109410 or WP_004180371.1 or K689_RS0109410 or WP_004180371.1

7. Glutathione:poly(4-glutamyl-cysteinyl)glycine 4-glutamylcysteinyltransferase
   (gamma-Glutamylcysteine)n-glycine + Reduced glutathione <=> [Glu(-Cys)]n+1-Gly + Glycine  (cytoplasm)
   Genes: WP_020805171.1 or WP_009484082.1

8. (5-L-Glutamyl)-L-Amino-Acid 5-Glutamyltransferase (Cyclizing), EC 2.3.2.4
   gamma-L-Glutamyl-L-cysteine => 5-oxoprolinate + L-cysteine  (cytoplasm)
   Genes: WP_002886724.1 or WP_002910650.1

9. 5-Oxoproline Amidohydrolase (ATP-Hydrolysing) (Ir), EC 3.5.2.9
   5-oxoprolinate + ATP + 2 Water => ADP + L-glutamate + proton + hydrogenphosphate  (cytoplasm)
   Genes: WP_002916572.1 or K689_RS0109815 or WP_004151024.1

10. (5-Glutamyl)-peptide:amino-acid 5-glutamyltransferase, EC 2.3.2.2
   L-3-Cyanoalanine + L-glutamate + proton <=> gamma-Glutamyl-beta-cyanoalanine + Water  (cytoplasm)
   Genes: K689_RS0115590 or K689_RS0105525

11. (5-Glutamyl)-peptide:amino-acid 5-glutamyltransferase, EC 2.3.2.2
   L-3-Cyanoalanine + L-glutamate + 2 proton => gamma-Glutamyl-3-aminopropiononitrile + Carbon dioxide + Water  (cytoplasm)
   Genes: K689_RS0105525 or K689_RS0115590

12. Gamma-glutamyltransferase, EC 2.3.2.2
   L-cysteinylglycine + L-glutamate => Reduced glutathione + Water  (cytoplasm)
   Genes: K689_RS0115590 or K689_RS0105525

13. trypanothione:hydroperoxide oxidoreductase
   N1,N8-Bis(glutathionyl)spermidine + Hydroperoxide <=> Water + ROH + Trypanothione disulfide  (cytoplasm)
   Genes: WP_002890386.1 or WP_002913805.1 or WP_002906030.1

Genes: K689_RS0115590, K689_RS0105525, K689_RS0105995, K689_RS0120370, K689_RS0112285, K689_RS0117365, K689_RS0101155, K689_RS0110480, K689_RS0113305, WP_002913953.1, K689_RS0116260, WP_004178906.1, WP_002914353.1, K689_RS0109410, WP_004180371.1, K689_RS0107305, K689_RS0109855, WP_002916572.1, K689_RS0109815, WP_004151024.1, WP_020805171.1, WP_009484082.1, WP_002890386.1, WP_002913805.1, WP_002906030.1, WP_002886724.1, WP_002910650.1